Pathway: Lipoic acid metabolism - Bacillus sp. X1(2014)
KEGG pathway gst00785
Organism: Bacillus sp. X1(2014) (Prokaryotes > Bacteria > Bacilli > Bacillus)
The steps and any description are KEGG's general ones. This genome's genes are matched to them by orthology.
Class: Metabolism > Metabolism of cofactors and vitamins

[Pyruvate oxidation, pyruvate => acetyl-CoA (module M00307, complete in this genome)]
1) Pyruvate + Thiamin diphosphate => 2-(alpha-Hydroxyethyl)thiamine diphosphate. Pyruvate + Thiamin diphosphate <=> 2-(alpha-Hydroxyethyl)thiamine diphosphate + CO2 (R00014, EC 1.2.4.1). Catalysed by pyruvate dehydrogenase E1 component subunit alpha: HW35_15930; pyruvate dehydrogenase E1 component subunit beta: HW35_15935.
2) 2-(alpha-Hydroxyethyl)thiamine diphosphate + Enzyme N6-(lipoyl)lysine <=> [Dihydrolipoyllysine-residue acetyltransferase] S-acetyldihydrolipoyllysine + Thiamin diphosphate (R03270, EC 1.2.4.1). Catalysed by pyruvate dehydrogenase E1 component subunit alpha: HW35_15930; pyruvate dehydrogenase E1 component subunit beta: HW35_15935.
3) [Dihydrolipoyllysine-residue acetyltransferase] S-acetyldihydrolipoyllysine => Acetyl-CoA + Enzyme N6-(dihydrolipoyl)lysine. Acetyl-CoA + Enzyme N6-(dihydrolipoyl)lysine <=> CoA + [Dihydrolipoyllysine-residue acetyltransferase] S-acetyldihydrolipoyllysine (R02569, EC 2.3.1.12). Catalysed by pyruvate dehydrogenase E2 component (dihydrolipoyllysine-residue acetyltransferase): HW35_15940.
  Alternative to steps 1-3: Pyruvate => Acetyl-CoA. Pyruvate + CoA + NAD+ <=> Acetyl-CoA + CO2 + NADH + H+ (R00209, EC 1.2.1.104). Catalysed by pyruvate dehydrogenase E1 component subunit alpha: HW35_15930; pyruvate dehydrogenase E1 component subunit beta: HW35_15935; dihydrolipoyl dehydrogenase: HW35_15945, HW35_03895; pyruvate dehydrogenase E2 component (dihydrolipoyllysine-residue acetyltransferase): HW35_15940. Alternatively: 2 Reduced ferredoxin + Acetyl-CoA + CO2 + 2 H+ <=> 2 Oxidized ferredoxin + Pyruvate + CoA (R01196, EC 1.2.7.1). Catalysed by pyruvate ferredoxin oxidoreductase alpha subunit: HW35_15665; pyruvate ferredoxin oxidoreductase gamma subunit: HW35_15660.
4) Enzyme N6-(dihydrolipoyl)lysine <=> Enzyme N6-(lipoyl)lysine. Enzyme N6-(dihydrolipoyl)lysine + NAD+ <=> Enzyme N6-(lipoyl)lysine + NADH + H+ (R07618, EC 1.8.1.4). Catalysed by dihydrolipoyl dehydrogenase: HW35_15945, HW35_03895.

[Glycine cleavage system (module M00621, complete in this genome)]
1) Glycine + Lipoylprotein <=> [Protein]-S8-aminomethyldihydrolipoyllysine + CO2 (R03425, EC 1.4.4.2). Catalysed by glycine cleavage system P protein (glycine dehydrogenase) subunit 1: HW35_04150; glycine cleavage system P protein (glycine dehydrogenase) subunit 2: HW35_04145.
2) [Protein]-S8-aminomethyldihydrolipoyllysine + Tetrahydrofolate <=> Dihydrolipoylprotein + 5,10-Methylenetetrahydrofolate + Ammonia (R04125, EC 2.1.2.10). Catalysed by glycine cleavage system T protein (aminomethyltransferase): HW35_04155.
3) Dihydrolipoylprotein <=> Lipoylprotein. Dihydrolipoylprotein + NAD+ <=> Lipoylprotein + NADH + H+ (R03815, EC 1.8.1.4). Catalysed by dihydrolipoyl dehydrogenase: HW35_15945, HW35_03895.
4) From the substrate of step 2: Glycine + Tetrahydrofolate => Ammonia + 5,10-Methylenetetrahydrofolate. Glycine + Tetrahydrofolate + NAD+ <=> 5,10-Methylenetetrahydrofolate + Ammonia + CO2 + NADH + H+ (R01221, EC 1.4.1.27). Catalysed by glycine cleavage system P protein (glycine dehydrogenase) subunit 1: HW35_04150; glycine cleavage system P protein (glycine dehydrogenase) subunit 2: HW35_04145; dihydrolipoyl dehydrogenase: HW35_15945, HW35_03895; glycine cleavage system T protein (aminomethyltransferase): HW35_04155; glycine cleavage system H protein: HW35_07130.

[Lipoic acid biosynthesis, animals and bacteria, octanoyl-ACP => dihydrolipoyl-H => dihydrolipoyl-E2 (module M00883, complete in this genome)]
1) Octanoyl-[acp] => [Glycine cleavage system H]-N6-octanoyl-L-lysine. Octanoyl-[acp] + Glycine cleavage system H <=> [Glycine cleavage system H]-N6-octanoyl-L-lysine + Acyl-carrier protein (R12428, EC 2.3.1.181). Catalysed by lipoyl(octanoyl) transferase: HW35_04135.
2) [Glycine cleavage system H]-N6-octanoyl-L-lysine => Dihydrolipoylprotein. [Glycine cleavage system H]-N6-octanoyl-L-lysine + [Fe-S] cluster scaffold protein carrying a [4Fe-4S]2+ cluster + 2 S-Adenosyl-L-methionine + 2 Reduced [2Fe-2S] ferredoxin + 8 H+ <=> Dihydrolipoylprotein + [Fe-S] cluster scaffold protein + 2 Hydrogen sulfide + 4 Fe2+ + 2 L-Methionine + 2 5'-Deoxyadenosine + 2 Oxidized [2Fe-2S] ferredoxin (R12424, EC 2.8.1.8). Catalysed by lipoyl synthase: HW35_07005.
3) Dihydrolipoylprotein => Enzyme N6-(dihydrolipoyl)lysine. Dihydrolipoylprotein + Lipoyl-carrier protein E2 <=> Glycine cleavage system H + Enzyme N6-(dihydrolipoyl)lysine (R12432, EC 2.3.1.204). Catalysed by lipoyl-[GcvH]:protein N-lipoyltransferase: HW35_09370.

[Further reactions]
  [Lipoyl-carrier protein E2]-N6-octanoyl-L-lysine => Enzyme N6-(dihydrolipoyl)lysine. [Lipoyl-carrier protein E2]-N6-octanoyl-L-lysine + [Fe-S] cluster scaffold protein carrying a [4Fe-4S]2+ cluster + 2 S-Adenosyl-L-methionine + 2 Reduced [2Fe-2S] ferredoxin + 8 H+ <=> Enzyme N6-(dihydrolipoyl)lysine + [Fe-S] cluster scaffold protein + 2 Hydrogen sulfide + 4 Fe2+ + 2 L-Methionine + 2 5'-Deoxyadenosine + 2 Oxidized [2Fe-2S] ferredoxin (R12423, EC 2.8.1.8). Catalysed by lipoyl synthase: HW35_07005.
  Links Enzyme N6-(dihydrolipoyl)lysine + 2-Methylpropanoyl-CoA and [Dihydrolipoyllysine-residue (2-methylpropanoyl)transferase] S-(2-methylpropanoyl)dihydrolipoyllysine. 2-Methylpropanoyl-CoA + Enzyme N6-(dihydrolipoyl)lysine <=> CoA + [Dihydrolipoyllysine-residue (2-methylpropanoyl)transferase] S-(2-methylpropanoyl)dihydrolipoyllysine (R02662, EC 2.3.1.168). Catalysed by 2-oxoisovalerate dehydrogenase E2 component (dihydrolipoyl transacylase): HW35_03880.
  Links Enzyme N6-(dihydrolipoyl)lysine + (S)-2-Methylbutanoyl-CoA and [Dihydrolipoyllysine-residue (2-methylpropanoyl)transferase] S-(2-methylbutanoyl)dihydrolipoyllysine. (S)-2-Methylbutanoyl-CoA + Enzyme N6-(dihydrolipoyl)lysine <=> CoA + [Dihydrolipoyllysine-residue (2-methylpropanoyl)transferase] S-(2-methylbutanoyl)dihydrolipoyllysine (R03174, EC 2.3.1.168). Catalysed by 2-oxoisovalerate dehydrogenase E2 component (dihydrolipoyl transacylase): HW35_03880.
  Links Enzyme N6-(dihydrolipoyl)lysine + 3-Methylbutanoyl-CoA and [Dihydrolipoyllysine-residue (2-methylpropanoyl)transferase] S-(3-methylbutanoyl)dihydrolipoyllysine. 3-Methylbutanoyl-CoA + Enzyme N6-(dihydrolipoyl)lysine <=> CoA + [Dihydrolipoyllysine-residue (2-methylpropanoyl)transferase] S-(3-methylbutanoyl)dihydrolipoyllysine (R04097, EC 2.3.1.168). Catalysed by 2-oxoisovalerate dehydrogenase E2 component (dihydrolipoyl transacylase): HW35_03880.
  Links Thiamin diphosphate + 3-Methyl-2-oxobutanoic acid and 2-Methyl-1-hydroxypropyl-ThPP. 3-Methyl-2-oxobutanoic acid + Thiamin diphosphate <=> 2-Methyl-1-hydroxypropyl-ThPP + CO2 (R07599, EC 1.2.4.4). Catalysed by 2-oxoisovalerate dehydrogenase E1 component subunit alpha: HW35_03890; 2-oxoisovalerate dehydrogenase E1 component subunit beta: HW35_03885.
  Links 2-Methyl-1-hydroxypropyl-ThPP + Enzyme N6-(lipoyl)lysine and Thiamin diphosphate + [Dihydrolipoyllysine-residue (2-methylpropanoyl)transferase] S-(2-methylpropanoyl)dihydrolipoyllysine. 2-Methyl-1-hydroxypropyl-ThPP + Enzyme N6-(lipoyl)lysine <=> [Dihydrolipoyllysine-residue (2-methylpropanoyl)transferase] S-(2-methylpropanoyl)dihydrolipoyllysine + Thiamin diphosphate (R07600, EC 1.2.4.4). Catalysed by 2-oxoisovalerate dehydrogenase E1 component subunit alpha: HW35_03890; 2-oxoisovalerate dehydrogenase E1 component subunit beta: HW35_03885.
  Links Thiamin diphosphate + 4-Methyl-2-oxopentanoate and 3-Methyl-1-hydroxybutyl-ThPP. 4-Methyl-2-oxopentanoate + Thiamin diphosphate <=> 3-Methyl-1-hydroxybutyl-ThPP + CO2 (R07601, EC 1.2.4.4). Catalysed by 2-oxoisovalerate dehydrogenase E1 component subunit alpha: HW35_03890; 2-oxoisovalerate dehydrogenase E1 component subunit beta: HW35_03885.
  Links 3-Methyl-1-hydroxybutyl-ThPP + Enzyme N6-(lipoyl)lysine and Thiamin diphosphate + [Dihydrolipoyllysine-residue (2-methylpropanoyl)transferase] S-(3-methylbutanoyl)dihydrolipoyllysine. 3-Methyl-1-hydroxybutyl-ThPP + Enzyme N6-(lipoyl)lysine <=> [Dihydrolipoyllysine-residue (2-methylpropanoyl)transferase] S-(3-methylbutanoyl)dihydrolipoyllysine + Thiamin diphosphate (R07602, EC 1.2.4.4). Catalysed by 2-oxoisovalerate dehydrogenase E1 component subunit alpha: HW35_03890; 2-oxoisovalerate dehydrogenase E1 component subunit beta: HW35_03885.
  Links Thiamin diphosphate + (S)-3-Methyl-2-oxopentanoic acid and 2-Methyl-1-hydroxybutyl-ThPP. (S)-3-Methyl-2-oxopentanoic acid + Thiamin diphosphate <=> 2-Methyl-1-hydroxybutyl-ThPP + CO2 (R07603, EC 1.2.4.4). Catalysed by 2-oxoisovalerate dehydrogenase E1 component subunit alpha: HW35_03890; 2-oxoisovalerate dehydrogenase E1 component subunit beta: HW35_03885.
  Links 2-Methyl-1-hydroxybutyl-ThPP + Enzyme N6-(lipoyl)lysine and Thiamin diphosphate + [Dihydrolipoyllysine-residue (2-methylpropanoyl)transferase] S-(2-methylbutanoyl)dihydrolipoyllysine. 2-Methyl-1-hydroxybutyl-ThPP + Enzyme N6-(lipoyl)lysine <=> [Dihydrolipoyllysine-residue (2-methylpropanoyl)transferase] S-(2-methylbutanoyl)dihydrolipoyllysine + Thiamin diphosphate (R07604, EC 1.2.4.4). Catalysed by 2-oxoisovalerate dehydrogenase E1 component subunit alpha: HW35_03890; 2-oxoisovalerate dehydrogenase E1 component subunit beta: HW35_03885.
  (R)-Lipoate => Lipoyl-AMP. ATP + (R)-Lipoate <=> Diphosphate + Lipoyl-AMP (R07770, EC 6.3.1.20). Catalysed by lipoate---protein ligase: HW35_15000.
  Octanoic acid => [Lipoyl-carrier protein E2]-N6-octanoyl-L-lysine. ATP + Octanoic acid + Lipoyl-carrier protein E2 <=> [Lipoyl-carrier protein E2]-N6-octanoyl-L-lysine + AMP + Diphosphate (R12429, EC 6.3.1.20). Catalysed by lipoate---protein ligase: HW35_15000.
  (R)-Lipoate => Lipoylprotein. ATP + (R)-Lipoate + Glycine cleavage system H <=> Lipoylprotein + AMP + Diphosphate (R12433, EC 6.3.1.20). Catalysed by lipoate---protein ligase: HW35_15000.
  Dihydrolipoate => Dihydrolipoyl-AMP. ATP + Dihydrolipoate <=> Dihydrolipoyl-AMP + Diphosphate (R12434). Catalysed by lipoate---protein ligase: HW35_15000.
  (R)-Lipoate => Enzyme N6-(lipoyl)lysine. ATP + (R)-Lipoate + Lipoyl-carrier protein E2 <=> Enzyme N6-(lipoyl)lysine + AMP + Diphosphate (R12449, EC 6.3.1.20). Catalysed by lipoate---protein ligase: HW35_15000.

[Modules complete in this genome]
  Glycine cleavage system (M00621)
  Pyruvate oxidation, pyruvate => acetyl-CoA (M00307)
  Lipoic acid biosynthesis, animals and bacteria, octanoyl-ACP => dihydrolipoyl-H => dihydrolipoyl-E2 (M00883)
